leucine synthesis, valine synthesis in Arabidopsis thaliana
Subsystem of Arnold2014_WT_cold_Loopless_Cyclic_Nmin (HAHerrmann/FluxSamplingCol0Fum2), a genome-scale metabolic model of Arabidopsis thaliana. It holds 4 reactions and 4 genes.

- 2-(alpha-Hydroxyethyl)thiamine diphosphate + Pyruvate -> ThPP, Thiamine pyrophosphate + 2-Acetolactate in the chloroplast. AL synthase (EC 2.2.1.6), encoded by 2*(CSR1 [AT3G48560]). Closed in the default model.
- 2-Acetolactate -> 3-Hydroxy-3-methyl-2-oxobutanoic acid in the chloroplast. Ketol-acid reductoisomerase (EC 1.1.1.86), encoded by AT3G58610. Closed in the default model.
- H+, proton + NADPH + 3-Hydroxy-3-methyl-2-oxobutanoic acid -> 2,3-Dihydroxy-3-methylbutanoate + NADP+ in the chloroplast. Ketol-acid reductoisomerase (EC 1.1.1.86), encoded by AT3G58610. Closed in the default model.
- 2,3-Dihydroxy-3-methylbutanoate -> H2O, water + 3-Methyl-2-oxobutanoate in the chloroplast. DH-acid dehydratase (EC 4.2.1.9), encoded by AT3G23940. Closed in the default model.